The Consensus Genome-Scale Metabolic Model of Yeast (hongzhonglu/digital_cell_course), a genome-scale metabolic model of Saccharomyces cerevisiae S288C: subsystems with one or two reactions

Biotin metabolism
1. 8-amino-7-oxononanoate synthase
   H+ + L-alanine + pimeloyl-CoA → 8-amino-7-oxononanoate + carbon dioxide + coenzyme A  (cytoplasm)
   Evidence: PMID 16269718
   Note: model.S(601,77) curated (PR #222)

Butanoate metabolism
1. acetaldehyde condensation, EC 4.1.1.-, 4.1.1.1, 4.1.1.43, 4.1.1.74
   2 acetaldehyde → (R)-acetoin  (cytoplasm)
   Genes: PDC6 or PDC1 or PDC5
   Evidence: PMID 12902239
2. Acetoacetate:CoA ligase (AMP-forming), EC 6.2.1.16
   ATP + coenzyme A + acetoacetate → acetoacetyl-CoA + AMP + diphosphate  (cytoplasm)
   Note: added after the Biolog update (PR #149); rhea:16117;acetoacetate_C Source

Propanoate metabolism
1. aconitase, EC 4.2.1.79
   2-methylcitrate ⇌ (2S,3R)-3-hydroxybutane-1,2,3-tricarboxylic acid  (mitochondrion)
   Genes: PDH1
   Evidence: PMID 16332871
2. methylglyoxal synthase
   dihydroxyacetone phosphate → methylglyoxal + phosphate  (cytoplasm)

Glycosylphosphatidylinositol (gpi)-anchor biosynthesis
1. GPI-anchor assembly, step 8, EC 2.4.1.-
   6-O-{alpha-D-mannosyl-(1->6)-2-O-[(2-aminoethyl)phosphoryl]-alpha-D-mannosyl-(1->4)-alpha-D-glucosaminyl}-O-acyl-1-phosphatidyl-1D-myo-inositol + dolichyl D-mannosyl phosphate ⇌ 6-O-{alpha-D-mannosyl-(1->2)-alpha-D-mannosyl-(1->6)-2-O-[(2-aminoethyl)phosphoryl]-alpha-D-mannosyl-(1->4)-alpha-D-glucosaminyl}-O-acyl-1-phosphatidyl-1D-myo-inositol  (endoplasmic reticulum)
   Genes: GPI10
   Evidence: PMID 11102867

Superoxide metabolism
1. superoxide:superoxide oxidoreductase, EC 1.15.1.1
   2 H+ + 2 superoxide → hydrogen peroxide + oxygen  (mitochondrion)
   Genes: SOD2
   Note: added after new annotation (PR #142) | rxnDirection curated (PR #227)
2. superoxide:superoxide oxidoreductase, EC 1.15.1.1
   2 H+ + 2 superoxide → hydrogen peroxide + oxygen  (cytoplasm)
   Genes: SOD1
   Note: added after new annotation (PR #142) | rxnDirection curated (PR #227)

Transport [m, v]
1. Zinc transporter YKE4
   Zn(2+) [mitochondrion] ⇌ Zn(2+) [vacuole]
   Genes: ZRC1 or COT1
   Note: added after new annotation (PR #142)

Other
1. Benzil reductase ((S)-benzoin forming) IRC24 (EC 1.1.1.320) (Increased recombination centers protein 24)
   NADP(+) + (S)-benzoin ⇌ H+ + NADPH + benzil  (cytoplasm)
   Genes: IRC24
   Note: added after new annotation (PR #142)

Taurine and hypotaurine metabolism
1. alkaline phosphatase, EC 3.1.3.-
   H2O + cysteamine S-phosphate → phosphate + cysteamine  (cytoplasm)
   Note: added after the Biolog update (PR #149); rhea:37251;cysteamine S-phosphate_P Source
2. Cysteamine:oxygen oxidoreductase, EC 1.13.11.19
   oxygen + cysteamine → H+ + hypotaurine  (cytoplasm)
   Note: added after the Biolog update (PR #149); rhea:14409;cysteamine S-phosphate_P Source